Result_P_putida_iJP962 (ankueken/SCC): Exchange and demand reactions
Organism: an organism or community that the file does not name
138 reactions.

Boundary reactions, no compartment, leaves the system: L-Histidine[e]; L-Alanine[e]; Fumarate[e]; Orthophosphate[e]; L-Phenylalanine[e]; 2-Oxoglutarate[e]; D-Glucarate[e]; Succinate[e]; 5'-Deoxyadenosine[e]; Biomass[e]; L-Lysine[e]; Putrescine[e]; D-Gluconic acid[e]; L-Serine[e]; Citrate[e]; Nitrite[e]; Xanthine[e]; H2O[e]; D-Alanine[e]; L-Cysteine[e]; L-Arginine[e]; Glycerol[e]; Urea[e]; Pyruvate[e]; L-Isoleucine[e]; Pseudomonas LPS core precursor 9 + KDO2-lipidA[e]; L-Methionine[e]; Allantoin[e]; L-Leucine[e]; L-Asparagine[e]; Glutarate[e]; Glycolaldehyde[e]; 2-Dehydro-D-gluconate[e]; NH4+[e]; 4-Hydroxybenzoate[e]; L-Ornithine[e]; CO2[e]; 4-Aminobutanoate[e]; beta-Alanine[e]; D-Glutamate[e]; D-Ribose[e]; Cytosine[e]; Nitrate[e]; Acetylated Alginate[e]; Pseudomonas Common O Polysaccharide[e]; Uracil[e]; (S)-Malate[e]; D-Glucose[e]; Acetate[e]; Pseudomonas putida LPS - common antigen[e]; L-Tyrosine[e]; Sulfate[e]; D-Fructose[e]; L-Glutamine[e]; Myristic acid[e]; 1,5-Gluconolactone[e]; L-Threonine[e]; L-Proline[e]; Iron[e]; L-Aspartate[e]; Benzoate[e]; H+[e]; Ethanol[e]; (S)-Lactate[e]; Glycine[e]; L-Glutamate[e]; L-Tryptophan[e]; Oxygen[e]; L-Valine[e].
Boundary reactions, no compartment, enters the system: L-Histidine[e]; L-Alanine[e]; Fumarate[e]; Orthophosphate[e]; L-Phenylalanine[e]; 2-Oxoglutarate[e]; D-Glucarate[e]; Succinate[e]; 5'-Deoxyadenosine[e]; Biomass[e]; L-Lysine[e]; Putrescine[e]; D-Gluconic acid[e]; L-Serine[e]; Citrate[e]; Nitrite[e]; Xanthine[e]; H2O[e]; D-Alanine[e]; L-Cysteine[e]; L-Arginine[e]; Glycerol[e]; Urea[e]; Pyruvate[e]; L-Isoleucine[e]; Pseudomonas LPS core precursor 9 + KDO2-lipidA[e]; L-Methionine[e]; Allantoin[e]; L-Leucine[e]; L-Asparagine[e]; Glutarate[e]; Glycolaldehyde[e]; 2-Dehydro-D-gluconate[e]; NH4+[e]; 4-Hydroxybenzoate[e]; L-Ornithine[e]; CO2[e]; 4-Aminobutanoate[e]; beta-Alanine[e]; D-Glutamate[e]; D-Ribose[e]; Cytosine[e]; Nitrate[e]; Acetylated Alginate[e]; Pseudomonas Common O Polysaccharide[e]; Uracil[e]; (S)-Malate[e]; D-Glucose[e]; Acetate[e]; Pseudomonas putida LPS - common antigen[e]; L-Tyrosine[e]; Sulfate[e]; D-Fructose[e]; L-Glutamine[e]; Myristic acid[e]; 1,5-Gluconolactone[e]; L-Threonine[e]; L-Proline[e]; Iron[e]; L-Aspartate[e]; Benzoate[e]; H+[e]; Ethanol[e]; (S)-Lactate[e]; Glycine[e]; L-Glutamate[e]; L-Tryptophan[e]; Oxygen[e]; L-Valine[e].